29522.32 (emmamglass/ProbioticsAndWomensHealth): Amino sugar and nucleotide sugar metabolism
Organism: Brachyspira aalborgi
23 reactions and 22 genes.
The model file names no subsystems; reactions are grouped by the subsystem or pathway that their identifiers have in BiGG, VMH, KEGG or MetaCyc, so a group may be only a fragment of its pathway.
Gene identifiers with a prefix, such as bpip:BPP43_08445, appear to be sequence matches in KEGG and can belong to other species.

reaction | equation | compartment | EC | gene rule | PMID
rxn02432_c: CDP-4-dehydro-3,6-dideoxy-D-glucose:NAD+ 3-oxydoreductase | CDP-4-dehydro-3,6-dideoxy-D-glucose + H2O + NAD ⇌ CDP-4-dehydro-6-deoxy-D-glucose + NADH + H+ | cytosol | 1.17.1.1 | bpip:BPP43_08445 | -
rxn02433_c: CDP-4-dehydro-3,6-dideoxy-D-glucose:NADP+ 3-oxydoreductase | H2O + NADP + CDP-4-dehydro-3,6-dideoxy-D-glucose ⇌ NADPH + H+ + CDP-4-dehydro-6-deoxy-D-glucose | cytosol | 1.17.1.1 | bpip:BPP43_08445 | -
rxn16666_c: Udp-4-Amino-4,6-Dideoxy-N-Acetyl-Beta-L-Altrosamine:2-Oxoglutarate Aminotransferase | UDP-2-acetamido-4-amino-2,4,6-trideoxy-beta-L-altrose + 2-Oxoglutarate ⇌ UDP-2-acetamido-2,6-dideoxy-beta-L-arabino-4-hexulose + L-Glutamate | cytosol | 2.6.1.92 | hte:Hydth_1528 or metf:CFE53_01745 | -
rxn30020_c: Glucosamine-1-Phosphate N-Acetyltransferase | D-Glucosamine1-phosphate + Acetyl-CoA → CoA + H+ + N-Acetyl-D-glucosamine1-phosphate | cytosol | 2.3.1.157 | bhy:BHWA1_00469 or bpj:B2904_orf1012 | -
rxn30068_c: Udp-N-Acetylglucosamine Diphosphorylase | N-Acetyl-D-glucosamine1-phosphate + UTP ⇌ PPi + UDP-N-acetylglucosamine | cytosol | 2.7.7.23 | bhy:BHWA1_00469 or bpj:B2904_orf1012 | -
rxn16543_c: Udp-N-Acetylglucosamine Hydro-Lyase (Inverting; Udp-2-Acetamido-2,6-Dideoxy-Beta-L-Arabino-Hexos-4-Ulose-Forming) | UDP-N-acetylglucosamine → UDP-2-acetamido-2,6-dideoxy-beta-L-arabino-4-hexulose + H2O | cytosol | 4.2.1.115 | mib:UY43_C0001G0711 | -
rxn00461_c: Phosphoenolpyruvate:Udp-N-Acetyl-D-Glucosamine 1-Carboxyvinyl-Transferase | UDP-N-acetylglucosamine + Phosphoenolpyruvate → UDP-N-acetylglucosamine enolpyruvate + Phosphate | cytosol | 2.5.1.7 | bpw:WESB_0065 | -
rxn02285_c: UDP-N-acetylmuramate:NADP+ oxidoreductase | UDP-MurNAc + NADP ⇌ UDP-N-acetylglucosamine enolpyruvate + NADPH + H+ | cytosol | 1.1.1.158, 1.3.1.98 | bhp:BHAMNSH16_02575 | -
rxn02284_c: UDP-N-acetylmuramate:NADP+ oxidoreductase | UDP-MurNAc + NAD ⇌ NADH + H+ + UDP-N-acetylglucosamine enolpyruvate | cytosol | 1.1.1.158, 1.3.1.98 | bhp:BHAMNSH16_02575 | -
rxn15267_c: N-Acetylneuraminate pyruvate-lyase (N-acetyl-D-mannosamine-forming) | 5-acetamido-3,5-dideoxy-D-glycero-beta-D-galacto-non-2-ulopyranosonate ⇌ N-Acetyl-D-mannosamine + Pyruvate | cytosol | 4.1.3.3 | bip:Bint_0630 | -
rxn15161_c: N-acetyl-D-glucosamine 2-epimerase | N-Acetyl-beta-D-glucosamine ⇌ N-Acetyl-D-mannosamine | cytosol | 5.1.3.8 | bpw:WESB_2242 | -
rxn15746_c: Protein-N(pai)-phosphohistidine:sugar N(pai)-phosphotransferase | N-Acetylmuramate + Protein N-pros-phosphohistidine ⇌ Protein histidine + 2-acetamido-3-O-[(1R)-1-carboxylatoethyl]-2-deoxy-6-O-phosphonato-beta-D-glucopyranose | cytosol | 2.7.1.69 | bhy:BHWA1_00271 | -
rxn15535_c: Protein-N(pai)-phosphohistidine:sugar N(pai)-phosphotransferase | N-Acetyl-beta-D-glucosamine + Protein N-pros-phosphohistidine ⇌ N-Acetyl-D-glucosamine 6-phosphate + Protein histidine | cytosol | 2.7.1.69 | bhp:BHAMNSH16_01145 or bip:Bint_1804 | -
rxn01506_c: N-Acetyl-D-glucosamine 6-phosphate 2-epimerase | N-Acetyl-D-glucosamine 6-phosphate ⇌ N-Acetylmannosamine 6-phosphate | cytosol | 5.1.3.9 | bpo:BP951000_2135 | -
rxn15745_c: N-Acetylmuramate 6-Phosphate Hydro-Lyase (N-Acetyl-D-Glucosamine 6-Phosphate Forming) | 2-acetamido-3-O-[(1R)-1-carboxylatoethyl]-2-deoxy-6-O-phosphonato-beta-D-glucopyranose + H2O ⇌ D-Lactate + N-Acetyl-D-glucosamine 6-phosphate | cytosol | 4.2.1.126 | bip:Bint_0041 | -
rxn01484_c: N-Acetyl-D-glucosamine-6-phosphate amidohydrolase | H2O + N-Acetyl-D-glucosamine 6-phosphate ⇌ Acetate + D-Glucosamine phosphate | cytosol | 3.5.1.25 | bhp:BHAMNSH16_11540 | -
rxn15061_c: D-Glucosamine-6-Phosphate Aminohydrolase (Ketol Isomerizing) | D-Glucosamine phosphate + H2O ⇌ NH3 + 6-O-phosphonato-beta-D-fructofuranose | cytosol | 3.5.99.6 | bpj:B2904_orf2445 | -
rxn33205_c: Glucosamine-Phosphate N-Acetyltransferase | Acetyl-CoA + D-Glucosamine phosphate → CoA + H+ + N-Acetyl-D-glucosamine 6-phosphate | cytosol | 2.3.1.4 | ndv:NDEV_0533 | -
rxn01750_c: CDPglucose 4,6-hydro-lyase | CDP-glucose → CDP-4-dehydro-6-deoxy-D-glucose + H2O | cytosol | 4.2.1.45 | brm:Bmur_0130 | -
rxn16682_c: phosphoenolpyruvate:2,4-bis(acetylamino)-2,4,6-trideoxy-beta-L-altropyranose transferase (phosphate-hydrolysing, 2,7-acetylamino-transfering, 2-carboxy-2-oxoethyl-forming) | 2,4-Bis(acetamido)-2,4,6-trideoxy-beta-L-altropyranose + H2O + Phosphoenolpyruvate → 5,7-Bis(acetylamino)-3,5,7,9-tetradeoxy-L-glycero-alpha-L-manno-2-nonulopyranosonic acid + Phosphate | cytosol | 2.5.1.97 | cpin:CPIN18020_0127 | -
rxn15146_c: CTP:N-acetylneuraminate cytidylyltransferase | 5-acetamido-3,5-dideoxy-D-glycero-beta-D-galacto-non-2-ulopyranosonate + CTP → CMP-N-acetylneuraminate + PPi + H+ | cytosol | 2.7.7.43 | hdu:HD_0685 | -
rxn02943_c: Ctp:N-Glycoloylneuraminate Cytidylyltransferase | NeuNGc + CTP → CMP-NeuNGc + PPi + H+ | cytosol | 2.7.7.43 | hdu:HD_0685 | -
rxn15005_c: chitobiose N-acetylglucosaminohydrolase | Chitobiose + H2O ⇌ 2 N-Acetyl-beta-D-glucosamine | cytosol | 3.2.1.52 | rmr:Rmar_0925 | -

Genes: bpo:BP951000_2135, bhp:BHAMNSH16_01145, bip:Bint_1804, bpip:BPP43_08445, hte:Hydth_1528, metf:CFE53_01745, bhy:BHWA1_00469, bpj:B2904_orf1012, bpj:B2904_orf2445, ndv:NDEV_0533, bhp:BHAMNSH16_02575, bip:Bint_0630, bip:Bint_0041, bhy:BHWA1_00271, mib:UY43_C0001G0711, brm:Bmur_0130, bpw:WESB_2242, cpin:CPIN18020_0127, bhp:BHAMNSH16_11540, bpw:WESB_0065, hdu:HD_0685, rmr:Rmar_0925